Cardiolipin Biosynthesis CL(18:0/22:5(7Z,10Z,13Z,16Z,19Z)/22:5(7Z,10Z,13Z,16Z,19Z)/20:4(5Z,8Z,11Z,14Z)) (SMP0069829, PW070843)

Organism: Mus musculus
Category: Metabolic

Summary
Cardiolipin (CL) is an important component of the inner mitochondrial membrane where it constitutes about 20% of the total lipid composition. It is essential for the optimal function of numerous enzymes that are involved in mitochondrial energy metabolism (Wikipedia). Cardiolipin biosynthesis occurs mainly in the mitochondria, but there also exists an alternative synthesis route for CDP-diacylglycerol that takes place in the endoplasmic reticulum. This second route may supplement this pathway. All membrane-localized enzymes are coloured dark green in the image. First, dihydroxyacetone phosphate (or glycerone phosphate) from glycolysis is used by the cytosolic enzyme glycerol-3-phosphate dehydrogenase [NAD(+)] to synthesize sn-glycerol 3-phosphate. Second, the mitochondrial outer membrane enzyme glycerol-3-phosphate acyltransferase esterifies an acyl-group to the sn-1 position of sn-glycerol 3-phosphate to form 1-acyl-sn-glycerol 3-phosphate (lysophosphatidic acid or LPA). Third, the enzyme 1-acyl-sn-glycerol-3-phosphate acyltransferase converts LPA into phosphatidic acid (PA or 1,2-diacyl-sn-glycerol 3-phosphate) by esterifying an acyl-group to the sn-2 position of the glycerol backbone. PA is then transferred to the inner mitochondrial membrane to continue cardiolipin synthesis. Fourth, magnesium-dependent phosphatidate cytidylyltransferase catalyzes the conversion of PA into CDP-diacylglycerol. Fifth, CDP-diacylglycerol--glycerol-3-phosphate 3-phosphatidyltransferase synthesizes phosphatidylglycerophosphate (PGP). Sixth, phosphatidylglycerophosphatase and protein-tyrosine phosphatase dephosphorylates PGP to form phosphatidylglycerol (PG). Last, cardiolipin synthase catalyzes the synthesis of cardiolipin by transferring a phosphatidyl group from a second CDP-diacylglycerol to PG. It requires a divalent metal cation cofactor.

Proteins
Glycerol-3-phosphate acyltransferase 1, mitochondrial (Gpam, Q61586); Phosphatidylglycerophosphatase and protein-tyrosine phosphatase 1 (Ptpmt1, Q66GT5); CDP-diacylglycerol--glycerol-3-phosphate 3-phosphatidyltransferase, mitochondrial (Pgs1, Q8BHF7); Phosphatidate cytidylyltransferase 2 (Cds2, Q99L43); 1-acyl-sn-glycerol-3-phosphate acyltransferase epsilon (Agpat5, Q9D1E8); Cardiolipin synthase (CMP-forming) (Crls1, Q80ZM8); Glycerol-3-phosphate dehydrogenase [NAD(+)], cytoplasmic (Gpd1, P13707)

Metabolites
CDP-DG(18:0/22:5(7Z,10Z,13Z,16Z,19Z)); CDP-DG(22:5(7Z,10Z,13Z,16Z,19Z)/20:4(5Z,8Z,11Z,14Z)); CL(18:0/22:5(7Z,10Z,13Z,16Z,19Z)/22:5(7Z,10Z,13Z,16Z,19Z)/20:4(5Z,8Z,11Z,14Z)); Clupanodonoyl-CoA; Coenzyme A; Cytidine monophosphate; Cytidine triphosphate; Dihydroxyacetone phosphate; Glycerol 3-phosphate; Hydrogen Ion; LPA(18:0/0:0); NAD; NADH; PA(18:0/22:5(7Z,10Z,13Z,16Z,19Z)); PG(18:0/22:5(7Z,10Z,13Z,16Z,19Z)); PGP(18:0/22:5(7Z,10Z,13Z,16Z,19Z)); Phosphate; Pyrophosphate; Stearoyl-CoA; Water

Steps
1. NADH + Dihydroxyacetone phosphate + Hydrogen Ion => NAD + Glycerol 3-phosphate; catalysed by Glycerol-3-phosphate dehydrogenase [NAD(+)], cytoplasmic (Gpd1)
2. Stearoyl-CoA + Glycerol 3-phosphate => Coenzyme A + LPA(18:0/0:0); catalysed by Glycerol-3-phosphate acyltransferase 1, mitochondrial (Gpam)
3. Clupanodonoyl-CoA + LPA(18:0/0:0) => Coenzyme A + PA(18:0/22:5(7Z,10Z,13Z,16Z,19Z)); catalysed by 1-acyl-sn-glycerol-3-phosphate acyltransferase epsilon (Agpat5)
4. Transport: PA(18:0/22:5(7Z,10Z,13Z,16Z,19Z)) [Mitochondrial Outer Membrane] => PA(18:0/22:5(7Z,10Z,13Z,16Z,19Z)) [Mitochondrial Inner Membrane]
5. PA(18:0/22:5(7Z,10Z,13Z,16Z,19Z)) + Cytidine triphosphate => CDP-DG(18:0/22:5(7Z,10Z,13Z,16Z,19Z)) + Pyrophosphate; catalysed by Phosphatidate cytidylyltransferase 2 (Cds2); EC 2.7.7.41
6. CDP-DG(18:0/22:5(7Z,10Z,13Z,16Z,19Z)) + Glycerol 3-phosphate => Cytidine monophosphate + PGP(18:0/22:5(7Z,10Z,13Z,16Z,19Z)); catalysed by CDP-diacylglycerol--glycerol-3-phosphate 3-phosphatidyltransferase, mitochondrial (Pgs1); EC 2.7.8.5
7. Water + PGP(18:0/22:5(7Z,10Z,13Z,16Z,19Z)) => PG(18:0/22:5(7Z,10Z,13Z,16Z,19Z)) + Phosphate; catalysed by Phosphatidylglycerophosphatase and protein-tyrosine phosphatase 1 (Ptpmt1)
8. PG(18:0/22:5(7Z,10Z,13Z,16Z,19Z)) + CDP-DG(22:5(7Z,10Z,13Z,16Z,19Z)/20:4(5Z,8Z,11Z,14Z)) => CL(18:0/22:5(7Z,10Z,13Z,16Z,19Z)/22:5(7Z,10Z,13Z,16Z,19Z)/20:4(5Z,8Z,11Z,14Z)) + Cytidine monophosphate; catalysed by Cardiolipin synthase (CMP-forming) (Crls1)

Linked pathways
Glycolysis via Dihydroxyacetone phosphate